EMBL GEMs Dialister micraerophilus DSM 19965: Purine and Pyrimidine Biosynthesis
Organism: Dialister micraerophilus DSM 19965
22 reactions and 19 genes.
The model file names no subsystems; reactions are grouped by the subsystem or pathway that their identifiers have in BiGG, VMH, KEGG or MetaCyc, so a group may be only a fragment of its pathway.

1. Adenylosuccinate synthase, EC 6.3.4.4
   L-Aspartate + GTP + IMP → N6-(1,2-Dicarboxyethyl)-AMP + GDP + 2 H+ + Phosphate  (cytosol)
   Genes: WP_035062626.1

2. Adenylsuccinate lyase, EC 4.3.2.2
   N6-(1,2-Dicarboxyethyl)-AMP ⇌ AMP + Fumarate  (cytosol)
   Genes: WP_007555898.1

3. Adenylosuccinate lyase, EC 4.3.2.2
   (S)-2-[5-Amino-1-(5-phospho-D-ribosyl)imidazole-4-carboxamido]succinate ⇌ 5-Amino-1-(5-Phospho-D-ribosyl)imidazole-4-carboxamide + Fumarate  (cytosol)
   Genes: WP_007555898.1

4. Phosphoribosylaminoimidazolecarboxamide formyltransferase, EC 2.1.2.3
   10-Formyltetrahydrofolate + 5-Amino-1-(5-Phospho-D-ribosyl)imidazole-4-carboxamide ⇌ 5-Formamido-1-(5-phospho-D-ribosyl)imidazole-4-carboxamide + 5,6,7,8-Tetrahydrofolate  (cytosol)
   Genes: WP_007555715.1

5. IMP cyclohydrolase, EC 3.5.4.10
   H2O + IMP ⇌ 5-Formamido-1-(5-phospho-D-ribosyl)imidazole-4-carboxamide  (cytosol)
   Genes: WP_007555715.1

6. Phosphoribosylglycinamide formyltransferase, EC 2.1.2.2
   10-Formyltetrahydrofolate + N1-(5-Phospho-D-ribosyl)glycinamide ⇌ N2-Formyl-N1-(5-phospho-D-ribosyl)glycinamide + H+ + 5,6,7,8-Tetrahydrofolate  (cytosol)
   Genes: WP_007555716.1

7. Phosphoribosylformylglycinamidine synthase, EC 6.3.5.3
   ATP + N2-Formyl-N1-(5-phospho-D-ribosyl)glycinamide + L-Glutamine + H2O → ADP + 2-(Formamido)-N1-(5-phospho-D-ribosyl)acetamidine + L-Glutamate + H+ + Phosphate  (cytosol)
   Genes: WP_007555955.1

8. Phosphoribosylaminoimidazole synthase, EC 6.3.3.1
   ATP + 2-(Formamido)-N1-(5-phospho-D-ribosyl)acetamidine → ADP + 5-amino-1-(5-phospho-D-ribosyl)imidazole + 2 H+ + Phosphate  (cytosol)
   Genes: WP_035062585.1

9. Aspartate carbamoyltransferase, EC 2.1.3.2
   L-Aspartate + Carbamoyl phosphate → N-Carbamoyl-L-aspartate + H+ + Phosphate  (cytosol)
   Genes: WP_007556424.1

10. Dihydroorotase, EC 3.5.2.3
   (S)-Dihydroorotate + H2O ⇌ N-Carbamoyl-L-aspartate + H+  (cytosol)
   Genes: WP_035062869.1

11. CTP synthase (glutamine), EC 6.3.4.2
   ATP + L-Glutamine + H2O + UTP → ADP + CTP + L-Glutamate + 2 H+ + Phosphate  (cytosol)
   Genes: pyrG [WP_007556041_1]

12. Dihydroorotic acid (menaquinone-8)
   (S)-Dihydroorotate + Menaquinone 8 → Menaquinol 8 + Orotate  (cytosol)
   Genes: P6922_RS02255 [WP_007554256_1] and P6922_RS02250 [WP_007556427_1]

13. Orotate phosphoribosyltransferase, EC 2.4.2.10
   Orotidine 5'-phosphate + Diphosphate ⇌ Orotate + 5-Phospho-alpha-D-ribose 1-diphosphate  (cytosol)
   Genes: WP_007555660.1

14. Glutamine phosphoribosyldiphosphate amidotransferase, EC 2.4.2.14
   L-Glutamine + H2O + 5-Phospho-alpha-D-ribose 1-diphosphate → L-Glutamate + Diphosphate + 5-Phospho-beta-D-ribosylamine  (cytosol)
   Genes: WP_007555717.1

15. Phosphoribosylglycinamide synthase, EC 6.3.4.13
   ATP + Glycine + 5-Phospho-beta-D-ribosylamine ⇌ ADP + N1-(5-Phospho-D-ribosyl)glycinamide + H+ + Phosphate  (cytosol)
   Genes: WP_007555714.1

16. Dihydoorotic acid dehydrogenase  irreversible, EC 1.3.99.11
   (S)-Dihydroorotate + O2 → Hydrogen peroxide + Orotate  (cytosol)
   Genes: P6922_RS02255 [WP_007554256_1] and P6922_RS02250 [WP_007556427_1]

17. IMP dehydrogenase, EC 1.1.1.205
   H2O + IMP + Nicotinamide adenine dinucleotide → H+ + Nicotinamide adenine dinucleotide - reduced + Xanthosine 5'-phosphate  (cytosol)
   Genes: P6922_RS01215 [WP_007555193_1]

18. GMP synthase, EC 6.3.5.2
   ATP + Ammonium + Xanthosine 5'-phosphate → AMP + GMP + 2 H+ + Diphosphate  (cytosol)
   Genes: WP_007556282.1

19. Guanylate kinase  GMPdATP, EC 2.7.4.8
   DATP + GMP ⇌ DADP + GDP  (cytosol)
   Genes: WP_007554551.1

20. GMP synthase, EC 6.3.5.2
   ATP + L-Glutamine + H2O + Xanthosine 5'-phosphate → AMP + L-Glutamate + GMP + 2 H+ + Diphosphate  (cytosol)
   Genes: WP_007556282.1

21. Orotidine-5'-phosphate decarboxylase, EC 4.1.1.23
   H+ + Orotidine 5'-phosphate → CO2 + UMP  (cytosol)

22. Phosphoribosylaminoimidazolesuccinocarboxamide synthase, EC 6.3.2.6
   5-amino-1-(5-phospho-D-ribosyl)imidazole-4-carboxylate + L-Aspartate + ATP → (S)-2-[5-Amino-1-(5-phospho-D-ribosyl)imidazole-4-carboxamido]succinate + ADP + H+ + Phosphate  (cytosol)
   Genes: WP_007555718.1 or WP_035062587.1